AAA028G02 (joshamilton/Hamilton_acI_2017): Terpenoid backbone biosynthesis
Organism: an organism or community that the file does not name
9 reactions and 5 genes.
The model file names no subsystems; reactions are grouped by the subsystem or pathway that their identifiers have in BiGG, VMH, KEGG or MetaCyc, so a group may be only a fragment of its pathway.

1. ATP: 4-(Cytidine 5'-diphospho)-2-C-methyl-D-erythritol (rxn03908_c), EC 2.7.1.148
   4--cytidine5-diphospho-2-C-methyl-D-erythritol <=> 2-phospho-4--cytidine5-diphospho-2-C-methyl-D-erythritol  (cytosol)
   Genes: AAA028G02_CDS_1805

2. 2-Phospho-4-(cytidine 5'-diphospho)-2-C-methyl-D-erythritol (rxn03910_c), EC 4.6.1.12
   2-phospho-4--cytidine5-diphospho-2-C-methyl-D-erythritol <=> CMP + 2-C-methyl-D-erythritol2-4-cyclodiphosphate  (cytosol)
   Genes: AAA028G02_CDS_1857

3. isopentenyl-diphosphate:NAD(P)+ oxidoreductase (rxn04113_c), EC 1.17.1.2
   1-Hydroxy-2-methyl-2-butenyl 4-diphosphate => Isopentenyldiphosphate  (cytosol)
   Genes: AAA028G02_CDS_1765

4. trans,trans-Farnesyl-diphosphate:isopentenyl-diphosphate (rxn01486_c), EC 2.5.1.29
   Isopentenyldiphosphate + Farnesyldiphosphate => Geranylgeranyl diphosphate  (cytosol)
   Genes: AAA028G02_CDS_1576

5. Geranyl-diphosphate:isopentenyl-diphosphate geranyltrans-transferase (rxn01466_c), EC 2.5.1.10
   Isopentenyldiphosphate + Geranyldiphosphate => Farnesyldiphosphate  (cytosol)
   Genes: AAA028G02_CDS_1576

6. dimethyallyl diphosphate:NADP+ oxidoreductase (rxn04996_c), EC 1.17.1.2
   1-Hydroxy-2-methyl-2-butenyl 4-diphosphate => DMAPP  (cytosol)
   Genes: AAA028G02_CDS_1765

7. 1-Deoxy-D-xylulose-5-phosphate isomeroreductase (rxn03958_c), EC 1.1.1.267
   2-C-methyl-D-erythritol4-phosphate <=> 1-deoxy-D-xylulose5-phosphate  (cytosol)
   Genes: AAA028G02_CDS_2081

8. 1-hydroxy-2-methyl-2-(E)-butenyl 4-diphosphate reductase (ipdp) (rxn08756_c), EC 1.17.1.2
   1-Hydroxy-2-methyl-2-butenyl 4-diphosphate => Isopentenyldiphosphate  (cytosol)
   Genes: AAA028G02_CDS_1765

9. 1-hydroxy-2-methyl-2-(E)-butenyl 4-diphosphate reductase (dmpp) (rxn08352_c), EC 1.17.1.2
   1-Hydroxy-2-methyl-2-butenyl 4-diphosphate => DMAPP  (cytosol)
   Genes: AAA028G02_CDS_1765